One subsystem of L_lactis_3A (DriesClose/Validation-PaRMMoSaHN), a genome-scale metabolic model of an organism or community that the file does not name: 3 reactions and 3 genes.

- ATP + L-Aspartate ⇌ ADP + 4-Phospho-L-aspartate in the cytosol. ATP:L-aspartate 4-phosphotransferase (EC 2.7.2.4), encoded by EABAIN_04025.
- Phosphate + NADP + L-Aspartate4-semialdehyde ⇌ H+ + NADPH + 4-Phospho-L-aspartate in the cytosol. L-Aspartate-4-semialdehyde:NADP+ oxidoreductase (phosphorylating) (EC 1.2.1.11), encoded by EABAIN_08735.
- L-Glutamate + L-Aspartate4-semialdehyde ⇌ 2-Oxoglutarate + L-2,4-Diaminobutyrate in the cytosol. L-2,4-diaminobutyrate:2-oxoglutarate 4-aminotransferase (EC 2.6.1.76), encoded by EABAIN_04320.

Genes: EABAIN_04025, EABAIN_08735, EABAIN_04320

Subsystem: norspermidine biosynthesis